SRR9275225.asm1 (Gibbons-Lab/2021_microbiome_course_data): Fructose and mannose metabolism
Organism: an organism or community that the file does not name
7 reactions and 8 genes.
The model file names no subsystems; reactions are grouped by the subsystem or pathway that their identifiers have in BiGG, VMH, KEGG or MetaCyc, so a group may be only a fragment of its pathway.

reaction | equation | compartment | EC | gene rule | PMID
A6PAG | ATP + D-Galactose => ADP + D-Galactose 6-phosphate + H+ | cytosol | - | k141_24_46 | -
A6PAG2 | ATP + Beta D-Galactose => ADP + D-Galactose 6-phosphate + H+ | cytosol | - | k141_24_46 | -
ABFPT2 | ATP + Beta-D-fructose => ADP + D-Fructose 6-phosphate + H+ | cytosol | - | - | -
D Fructose 1 phosphate D glyceraldehyde 3 phosphate lyase | D-Fructose 1-phosphate <=> Dihydroxyacetone phosphate + D-Glyceraldehyde | cytosol | 4.1.2.13 | k141_63_75 | -
Mannose 1 phosphate guanylyltransferase | GTP + H+ + D-Mannose 1-phosphate => GDP-D-mannose + Diphosphate | cytosol | 2.7.7.13 | k141_10_12 or k141_38_74 or k141_60_30 | -
L-rhamnose transport via proton symport | H+ [extracellular space] + L-Rhamnose [extracellular space] => H+ [cytosol] + L-Rhamnose [cytosol] | several | - | k141_71_30 | -
D sorbitol dehydrogenase  D fructose producing | Nicotinamide adenine dinucleotide + D-Sorbitol => D-Fructose + H+ + Nicotinamide adenine dinucleotide - reduced | cytosol | 1.1.1.14, 1.1.1.15 | k141_24_158 or k141_24_162 | -